One subsystem of Lactobacillus reuteri strain KLR3004 (Tjmoutinho/Lactobacillus), a genome-scale metabolic model of Limosilactobacillus reuteri: 3 reactions and 2 genes.
The model file names no subsystems; reactions are grouped by the subsystem or pathway that their identifiers have in BiGG, VMH, KEGG or MetaCyc, so a group may be only a fragment of its pathway.

reaction | equation | compartment | EC | gene rule | PMID
1D-myo-Inositol 1-phosphate phosphohydrolase | H2O + Inositol 1-phosphate => Phosphate + L-Inositol | cytosol | 3.1.3.25 | 1598_._301_._peg_._771 | -
1D-myo-Inositol 4-phosphate phosphohydrolase | H2O + Inositol 4-phosphate => Phosphate + L-Inositol | cytosol | 3.1.3.25 | 1598_._301_._peg_._771 | -
3D-(3,5/4)-Trihydroxycyclohexane-1,2-dione acylhydrolase (decyclizing) | H2O + DKDI => H+ + 5-Deoxy glucuronic acid | cytosol | 3.7.1.-, 3.7.1.22 | 1598_._301_._peg_._554 | -

Genes: 1598_._301_._peg_._771, 1598_._301_._peg_._554

Subsystem: Inositol phosphate metabolism